Transport in Mycobacterium tuberculosis H37Rv
Subsystem of Published model iNJ661m, a genome-scale metabolic model of Mycobacterium tuberculosis H37Rv. It holds 75 reactions and 51 genes.
The model file names no subsystems; reactions are grouped by the subsystem or pathway that their identifiers have in BiGG, VMH, KEGG or MetaCyc, so a group may be only a fragment of its pathway.

1. 4 hydroxy benzoate transport via diffusion extracellular to cytoplasm
   4-Hydroxy-benzyl-alcohol [extracellular] <-> 4-Hydroxy-benzyl-alcohol [cytoplasm]

2. acysbmn transport mtb
   acetyl-cystine-bimane [cytoplasm] <-> acetyl-cystine-bimane [extracellular]

3. L arabinose transport via ABC system
   D-Arabinose [extracellular] + ATP [cytoplasm] + H2O [cytoplasm] -> ADP [cytoplasm] + D-Arabinose [cytoplasm] + H [cytoplasm] + Phosphate [cytoplasm]

4. L arabinose transport via ABC system, EC 3.6.3.17
   L-Arabinose [extracellular] + ATP [cytoplasm] + H2O [cytoplasm] -> ADP [cytoplasm] + L-Arabinose [cytoplasm] + H [cytoplasm] + Phosphate [cytoplasm]

5. L arabinose transport via proton symport
   L-Arabinose [extracellular] + H [extracellular] <-> L-Arabinose [cytoplasm] + H [cytoplasm]

6. L asparagine reversible transport via proton symport
   L-Asparagine [extracellular] + H [extracellular] <-> L-Asparagine [cytoplasm] + H [cytoplasm]
   Genes: ansP1 [Rv2127] or ansP2 [Rv0346c]

7. L aspartate reversible transport via proton symport
   L-Aspartate [extracellular] + H [extracellular] <-> L-Aspartate [cytoplasm] + H [cytoplasm]

8. H exporting ATPase, EC 3.6.3.6
   ATP [cytoplasm] + H2O [cytoplasm] + H [cytoplasm] -> ADP [cytoplasm] + 2 H [extracellular] + Phosphate [cytoplasm]
   Genes: atpB [Rv1304] and atpE [Rv1305] and atpF [Rv1306] and atpH [Rv1307] and atpA [Rv1308] and atpG [Rv1309] and atpD [Rv1310] and atpC [Rv1311]

9. beta alanine reversible transport via proton symport
   beta-Alanine [extracellular] + H [extracellular] <-> beta-Alanine [cytoplasm] + H [cytoplasm]
   Genes: gabP [Rv0522]

10. bimane transport diffusion
   bimane [cytoplasm] <-> bimane [extracellular]

11. calcium transport inout via proton antiporter
   Calcium [cytoplasm] + H [extracellular] <-> Calcium [extracellular] + H [cytoplasm]
   Genes: chaA [Rv1607]

12. choline transport via ABC system
   ATP [cytoplasm] + Choline [extracellular] + H2O [cytoplasm] -> ADP [cytoplasm] + Choline [cytoplasm] + H [cytoplasm] + Phosphate [cytoplasm]
   Genes: proZ [Rv3756c] and proW [Rv3757c] and proV [Rv3758c] and proX [Rv3759c]

13. citrate transport via ABC system
   ATP [cytoplasm] + Citrate [extracellular] + H2O [cytoplasm] -> ADP [cytoplasm] + Citrate [cytoplasm] + H [cytoplasm] + Phosphate [cytoplasm]

14. CoA transporter
   Coenzyme-A [extracellular] <-> Coenzyme-A [cytoplasm]

15. cobalt transport inout via permease no H
   Co2 [cytoplasm] <-> Co2 [extracellular]
   Genes: corA [Rv1239c]

16. L carnitine transport via ABC system
   ATP [cytoplasm] + L-Carnitine [extracellular] + H2O [cytoplasm] -> ADP [cytoplasm] + L-Carnitine [cytoplasm] + H [cytoplasm] + Phosphate [cytoplasm]
   Genes: proZ [Rv3756c] and proW [Rv3757c] and proV [Rv3758c] and proX [Rv3759c]

17. chlorideion transport out via diffusion
   Chloride [extracellular] <-> Chloride [cytoplasm]
   Genes: Rv0143c

18. D alanine transport via proton symport
   D-Alanine [extracellular] + H [extracellular] <-> D-Alanine [cytoplasm] + H [cytoplasm]
   Genes: cycA [Rv1704c]

19. iron II transport via ABC system
   ATP [cytoplasm] + Fe2 [extracellular] + H2O [cytoplasm] -> ADP [cytoplasm] + Fe2 [cytoplasm] + H [cytoplasm] + Phosphate [cytoplasm]
   Genes: irtA [Rv1348] and irtB [Rv1349]

20. iron III transport via ABC system, EC 3.6.3.30
   ATP [cytoplasm] + Fe3 [extracellular] + H2O [cytoplasm] -> ADP [cytoplasm] + Fe3 [cytoplasm] + H [cytoplasm] + Phosphate [cytoplasm]
   Genes: irtA [Rv1348] and irtB [Rv1349]

21. fumarate reversible transport via symport
   Fumarate [extracellular] + H [extracellular] <-> Fumarate [cytoplasm] + H [cytoplasm]
   Genes: dctA [Rv2443]

22. D galactose transport in via proton symport
   D-Galactose [extracellular] + H [extracellular] -> D-Galactose [cytoplasm] + H [cytoplasm]
   Genes: sugI [Rv3331]

23. D glucose transport via ABC system, EC 3.6.3.17
   ATP [cytoplasm] + D-Glucose [extracellular] + H2O [cytoplasm] -> ADP [cytoplasm] + D-Glucose [cytoplasm] + H [cytoplasm] + Phosphate [cytoplasm]
   Genes: sugA [Rv1236] and sugB [Rv1237] and sugC [Rv1238]

24. L glutamate transport via proton symport reversible
   L-Glutamate [extracellular] + H [extracellular] <-> L-Glutamate [cytoplasm] + H [cytoplasm]

25. Glycine betaine transport via ABC system
   ATP [cytoplasm] + Glycine-betaine [extracellular] + H2O [cytoplasm] -> ADP [cytoplasm] + Glycine-betaine [cytoplasm] + H [cytoplasm] + Phosphate [cytoplasm]
   Genes: proZ [Rv3756c] and proW [Rv3757c] and proV [Rv3758c] and proX [Rv3759c]

26. sn Glycerol 3 phosphate transport via ABC system, EC 3.6.3.20
   ATP [cytoplasm] + Glycerol-3-phosphate [extracellular] + H2O [cytoplasm] -> ADP [cytoplasm] + Glycerol-3-phosphate [cytoplasm] + H [cytoplasm] + Phosphate [cytoplasm]
   Genes: ugpC [Rv2832c] and ugpB [Rv2833c] and ugpE [Rv2834c] and ugpA [Rv2835c]

27. H2CO3 transport
   carbonic-acid [extracellular] <-> carbonic-acid [cytoplasm]

28. h2s transport
   Hydrogen-sulfide [cytoplasm] -> Hydrogen-sulfide [extracellular]

29. hydrogen transport
   H2 [cytoplasm] <-> H2 [extracellular]

30. Hexadecanoate transport via proton symport
   H [extracellular] + Hexadecanoate-n-C160 [extracellular] -> H [cytoplasm] + Hexadecanoate-n-C160 [cytoplasm]

31. L histidine reversible transport via proton symport
   H [extracellular] + L-Histidine [extracellular] <-> H [cytoplasm] + L-Histidine [cytoplasm]

32. Indoleacetaldehyde transport extracellular
   Indole-3-acetaldehyde [cytoplasm] <-> Indole-3-acetaldehyde [extracellular]

33. L isoleucine reversible transport via proton symport
   H [extracellular] + L-Isoleucine [extracellular] <-> H [cytoplasm] + L-Isoleucine [cytoplasm]

34. lactose transport via ABC system import
   ATP [cytoplasm] + H2O [cytoplasm] + Lactose [extracellular] -> ADP [cytoplasm] + H [cytoplasm] + Lactose [cytoplasm] + Phosphate [cytoplasm]
   Genes: uspA [Rv2316] and uspB [Rv2317] and uspC [Rv2318]

35. L leucine reversible transport via proton symport
   H [extracellular] + L-Leucine [extracellular] <-> H [cytoplasm] + L-Leucine [cytoplasm]

36. L lactate transport out via proton antiport
   H [extracellular] + L-Lactate [cytoplasm] -> H [cytoplasm] + L-Lactate [extracellular]
   Genes: Rv0191

37. maltoheptaose transport via ABC system
   ATP [cytoplasm] + H2O [cytoplasm] + Maltoheptaose [extracellular] -> ADP [cytoplasm] + H [cytoplasm] + Maltoheptaose [cytoplasm] + Phosphate [cytoplasm]
   Genes: sugA [Rv1236] and sugB [Rv1237] and sugC [Rv1238]

38. maltose transport via ABC system, EC 3.6.3.19
   ATP [cytoplasm] + H2O [cytoplasm] + Maltose [extracellular] -> ADP [cytoplasm] + H [cytoplasm] + Maltose [cytoplasm] + Phosphate [cytoplasm]
   Genes: sugA [Rv1236] and sugB [Rv1237] and sugC [Rv1238]

39. L malate reversible transport via proton symport
   H [extracellular] + L-Malate [extracellular] <-> H [cytoplasm] + L-Malate [cytoplasm]
   Genes: dctA [Rv2443]

40. L methionine transport via ABC system
   ATP [cytoplasm] + H2O [cytoplasm] + L-Methionine [extracellular] -> ADP [cytoplasm] + H [cytoplasm] + L-Methionine [cytoplasm] + Phosphate [cytoplasm]

41. magnesium transport inout via permease no H
   magnesium [cytoplasm] <-> magnesium [extracellular]
   Genes: corA [Rv1239c]

42. nitrate transport in via nitrite antiport
   Nitrite [cytoplasm] + Nitrate [extracellular] -> Nitrite [extracellular] + Nitrate [cytoplasm]
   Genes: narK2 [Rv1737c] and narK2 [Rv1737c]

43. Octadecanoate transport via proton symport
   H [extracellular] + octadecanoate-n-C180 [extracellular] -> H [cytoplasm] + octadecanoate-n-C180 [cytoplasm]

44. phenylacetate transport in via proton symporter
   H [extracellular] + Phenylacetic-acid [extracellular] <-> H [cytoplasm] + Phenylacetic-acid [cytoplasm]

45. pdima translocase
   phthiocerol-dimycocerosate-A-Mtb [cytoplasm] -> phthiocerol-dimycocerosate-A-Mtb [extracellular]
   Genes: lppX [Rv2945c]

46. phenol palmitic acid via diffusion extracellular
   phenol-palmitic-acid [extracellular] <-> phenol-palmitic-acid [cytoplasm]

47. L phenylalanine reversible transport via proton symport
   H [extracellular] + L-Phenylalanine [extracellular] <-> H [cytoplasm] + L-Phenylalanine [cytoplasm]

48. phosphate transport via ABC system, EC 3.6.3.27
   ATP [cytoplasm] + H2O [cytoplasm] + Phosphate [extracellular] -> ADP [cytoplasm] + H [cytoplasm] + 2 Phosphate [cytoplasm]
   Genes: pstA2 [Rv0936] or phoT [Rv0820]

49. ppdima translocase
   phenol-phthiocerol-dimycocerosate-Mtb [cytoplasm] -> phenol-phthiocerol-dimycocerosate-Mtb [extracellular]
   Genes: lppX [Rv2945c]

50. L proline transport via ABC system
   ATP [cytoplasm] + H2O [cytoplasm] + L-Proline [extracellular] -> ADP [cytoplasm] + H [cytoplasm] + Phosphate [cytoplasm] + L-Proline [cytoplasm]
   Genes: proZ [Rv3756c] and proW [Rv3757c] and proV [Rv3758c] and proX [Rv3759c]

51. D ribose transport via ABC system, EC 3.6.3.17
   ATP [cytoplasm] + H2O [cytoplasm] + D-Ribose [extracellular] -> ADP [cytoplasm] + H [cytoplasm] + Phosphate [cytoplasm] + D-Ribose [cytoplasm]
   Genes: sugA [Rv1236] and sugB [Rv1237] and sugC [Rv1238]

52. L serine reversible transport via proton symport
   H [extracellular] + L-Serine [extracellular] <-> H [cytoplasm] + L-Serine [cytoplasm]
   Genes: cycA [Rv1704c]

53. shikimate transport in via proton symport
   H [extracellular] + Shikimate [extracellular] <-> H [cytoplasm] + Shikimate [cytoplasm]
   Genes: Rv1200

54. sulfate transport via ABC system, EC 3.6.3.25
   ATP [cytoplasm] + H2O [cytoplasm] + Sulfate [extracellular] -> ADP [cytoplasm] + H [cytoplasm] + Phosphate [cytoplasm] + Sulfate [cytoplasm]
   Genes: Rv1739c or (cysA1 [Rv2397c] and cysW [Rv2398c] and cysT [Rv2399c] and subI [Rv2400c])

55. Tartratesuccinate antiporter
   Succinate [cytoplasm] + L-tartrate [extracellular] <-> Succinate [extracellular] + L-tartrate [cytoplasm]
   Genes: Rv1672c

56. L threonine reversible transport via proton symport
   H [extracellular] + L-Threonine [extracellular] <-> H [cytoplasm] + L-Threonine [cytoplasm]
   Genes: Rv3737

57. trehalose transport via ABC system
   ATP [cytoplasm] + H2O [cytoplasm] + Trehalose [extracellular] -> ADP [cytoplasm] + H [cytoplasm] + Phosphate [cytoplasm] + Trehalose [cytoplasm]
   Genes: sugA [Rv1236] and sugB [Rv1237] and sugC [Rv1238]

58. L tryptophan reversible transport via proton symport
   H [extracellular] + L-Tryptophan [extracellular] <-> H [cytoplasm] + L-Tryptophan [cytoplasm]

59. thiosulfate transport via ABC system, EC 3.6.3.25
   ATP [cytoplasm] + H2O [cytoplasm] + Thiosulfate [extracellular] -> ADP [cytoplasm] + H [cytoplasm] + Phosphate [cytoplasm] + Thiosulfate [cytoplasm]
   Genes: Rv1739c or (cysA1 [Rv2397c] and cysW [Rv2398c] and cysT [Rv2399c] and subI [Rv2400c])

60. Tetradecanoate transport via proton symport
   H [extracellular] + tetradecanoate-n-C140 [extracellular] -> H [cytoplasm] + tetradecanoate-n-C140 [cytoplasm]

61. L tyrosine reversible transport via proton symport
   H [extracellular] + L-Tyrosine [extracellular] <-> H [cytoplasm] + L-Tyrosine [cytoplasm]

62. L valine reversible transport via proton symport
   H [extracellular] + L-Valine [extracellular] <-> H [cytoplasm] + L-Valine [cytoplasm]

63. D xylose transport via ABC system
   ATP [cytoplasm] + H2O [cytoplasm] + D-Xylose [extracellular] -> ADP [cytoplasm] + H [cytoplasm] + Phosphate [cytoplasm] + D-Xylose [cytoplasm]
   Genes: sugA [Rv1236] and sugB [Rv1237] and sugC [Rv1238]

64. Octanoate transport
   H [extracellular] + octanoate-n-C80 [extracellular] -> H [cytoplasm] + octanoate-n-C80 [cytoplasm]

65. Decanoate transport
   Decanoate-n-C100 [extracellular] + H [extracellular] -> Decanoate-n-C100 [cytoplasm] + H [cytoplasm]

66. Dodecanoate transport
   Dodecanoate-n-C120 [extracellular] + H [extracellular] -> Dodecanoate-n-C120 [cytoplasm] + H [cytoplasm]

67. Hexadecenoate transport
   H [extracellular] + Hexadecenoate-n-C161 [extracellular] -> H [cytoplasm] + Hexadecenoate-n-C161 [cytoplasm]

68. Octadecenoate transport
   H [extracellular] + octadecenoate-n-C181 [extracellular] -> H [cytoplasm] + octadecenoate-n-C181 [cytoplasm]

69. Arachidic acid transport
   Arachidic-acid [extracellular] + H [extracellular] -> Arachidic-acid [cytoplasm] + H [cytoplasm]

70. Tetracosanoate transport
   H [extracellular] + tetracosanoate-n-C240 [extracellular] -> H [cytoplasm] + tetracosanoate-n-C240 [cytoplasm]

71. Hexacosanoate transport
   H [extracellular] + hexacosanoate-n-C260 [extracellular] -> H [cytoplasm] + hexacosanoate-n-C260 [cytoplasm]

72. Copper transport via ABC system, EC 3.6.3.4
   ATP [cytoplasm] + Cu2 [extracellular] + H2O [cytoplasm] -> ADP [cytoplasm] + Cu2 [cytoplasm] + H [cytoplasm] + Phosphate [cytoplasm]
   Genes: ctpB [Rv0103c]

73. Copper export via ATPase, EC 3.6.3, 3.6.3.4
   ATP [cytoplasm] + Cu2 [cytoplasm] + H2O [cytoplasm] -> ADP [cytoplasm] + Cu2 [extracellular] + H [cytoplasm] + Phosphate [cytoplasm]
   Genes: ctpB [Rv0103c]

74. Potassium ABC transporter, EC 3.6.3.10, 3.6.3.12
   ATP [cytoplasm] + H2O [cytoplasm] + potassium [extracellular] -> ADP [cytoplasm] + H [cytoplasm] + potassium [cytoplasm] + Phosphate [cytoplasm]
   Genes: kdpA [Rv1029] and kdpB [Rv1030] and kdpC [Rv1031]

75. potassium sodium antiporter
   potassium [cytoplasm] + Sodium [extracellular] <-> potassium [extracellular] + Sodium [cytoplasm]
   Genes: Rv3236c

Genes: ansP1, ansP2, atpB, atpE, atpF, atpH, atpA, atpG, atpD, atpC, gabP, chaA, proZ, proW, proV, proX, corA, Rv0143c, ctpB, cycA, irtA, irtB, dctA, sugI, sugA, sugB, sugC, ugpC, ugpB, ugpE, ugpA, kdpA, kdpB, kdpC, uspA, uspB, uspC, Rv0191, Rv3236c, narK2, lppX, pstA2, phoT, Rv1200, Rv1739c, cysA1, cysW, cysT, subI, Rv1672c, Rv3737